SRR9222326.asm1 (Gibbons-Lab/2021_microbiome_course_data): Nucleotide Metabolism
Organism: an organism or community that the file does not name
32 reactions and 12 genes.
The model file names no subsystems; reactions are grouped by the subsystem or pathway that their identifiers have in BiGG, VMH, KEGG or MetaCyc, so a group may be only a fragment of its pathway.

1. Adenylate kinase (Inorganic triphosphate) (ADK2), EC 2.7.4.3
   AMP + Inorganic triphosphate ⇌ ADP + Diphosphate  (cytosol)
   Genes: k141_11_5

2. Adenylate kinase (Inorganic triphosphate) (ADK2_1)
   AMP + Inorganic triphosphate ⇌ ADP + Diphosphate  (cytosol)
   Genes: k141_11_5

3. NCAIR synthetase and NCAIR mutase (AIRC4)
   5-amino-1-(5-phospho-D-ribosyl)imidazole + ATP + Bicarbonate → 5-amino-1-(5-phospho-D-ribosyl)imidazole-4-carboxylate + ADP + H+ + Phosphate  (cytosol)
   Genes: k141_0_85

4. ATP pyridoxal 5'-phosphotransferase (ATPX5P)
   ATP + Pyridoxamine → ADP + Pyridoxamine 5'-phosphate + H+  (cytosol)
   Genes: k141_161_56

5. DTTP cytidine 5'-phosphotransferase (CDDTPP)
   Cytidine + DTTP ⇌ CMP + DTDP + H+  (cytosol)
   Genes: k141_87_22

6. CMP deaminase (CMPDAi), EC 3.5.4.12
   CMP + H2O + H+ → Ammonium + UMP  (cytosol)
   Genes: k141_37_66

7. CTP synthase  NH3 (CTPS1), EC 6.3.4.2
   ATP + Ammonium + UTP → ADP + CTP + 2 H+ + Phosphate  (cytosol)
   Genes: k141_28_28

8. Cytidine kinase (ATP) (CYTDK1_1)
   ATP + Cytidine → ADP + CMP + H+  (cytosol)
   Genes: k141_87_22

9. Cytidine kinase (GTP) (CYTDK2_1)
   Cytidine + GTP → CMP + GDP + H+  (cytosol)
   Genes: k141_87_22

10. Cytidylate kinase (dCMP,dGTP) (CYTK11_1)
   Cytidine + DGTP ⇌ CMP + DGDP + H+  (cytosol)
   Genes: k141_87_22

11. DATP cytidine 5'-phosphotransferase (DACTPP)
   Cytidine + DATP → CMP + DADP + H+  (cytosol)
   Genes: k141_87_22

12. DATP uridine 5'-phosphotransferase (DAUPP)
   DATP + Uridine → DADP + UMP + H+  (cytosol)
   Genes: k141_87_22

13. DCTP cytidine 5'-phosphotransferase (DCPP)
   Cytidine + DCTP → CMP + DCDP + H+  (cytosol)
   Genes: k141_87_22

14. DGTP uridine 5'-phosphotransferase (DGUPP)
   DGTP + Uridine → DGDP + UMP + H+  (cytosol)
   Genes: k141_87_22

15. Dihydoorotic acid dehydrogenase NAD (DHORD6)
   (S)-Dihydroorotate + NAD+ → H+ + NADH + Orotate  (cytosol)
   Genes: k141_161_9

16. Deoxyribokinase (DRBK_1)
   ATP + Deoxyribose → 2-Deoxy-D-ribose 5-phosphate + ADP + H+  (cytosol)
   Genes: k141_91_19

17. DTTP uridine 5'-phosphotransferase (DTUPP)
   DTTP + Uridine → DTDP + UMP + H+  (cytosol)
   Genes: k141_87_22

18. DUTP cytidine 5'-phosphotransferase (DUCYTP)
   Cytidine + DUTP → CMP + DUDP + H+  (cytosol)
   Genes: k141_87_22

19. DUTP uridine 5'-phosphotransferase (DUUPP)
   DUTP + Uridine → DUDP + UMP + H+  (cytosol)
   Genes: k141_87_22

20. Glutamyl-tRNA synthetase (GLUTRS_3)
   ATP + L-Glutamate + TRNA (Glu) → AMP + L-Glutamyl-tRNA(Glu) + Diphosphate  (cytosol)
   Genes: k141_112_175

21. 5-Methylcytosine aminohydrolase (MCSNAH), EC 3.5.4.1
   5-Methylcytosine + H2O + H+ → Ammonium + Thymine  (cytosol)
   Genes: k141_10_111

22. Pyrimidine-nucleoside phosphorylase (cytosine) (PYNP1_1)
   Cytidine + Phosphate ⇌ Cytosine + Alpha-D-Ribose 1-phosphate  (cytosol)

23. Thymidine kinase (ATP:thymidine) (TMDK1_1)
   ATP + Thymidine → ADP + DTMP + H+  (cytosol)
   Genes: k141_146_18

24. UTP cytidine 5'-phosphotransferase (UCPP)
   Cytidine + UTP → CMP + UDP + H+  (cytosol)
   Genes: k141_87_22

25. DCTP uridine 5'-phosphotransferase (UDCTPP)
   DCTP + Uridine → DCDP + UMP + H+  (cytosol)
   Genes: k141_87_22

26. UTP uridine 5'-phosphotransferase (UDUPP)
   Uridine + UTP → UDP + UMP + H+  (cytosol)
   Genes: k141_87_22

27. Uridine kinase (ATP:Uridine) (URIK1_1)
   ATP + Uridine → ADP + UMP + H+  (cytosol)
   Genes: k141_87_22

28. Uridine kinase (GTP:Uridine) (URIK2_1)
   GTP + Uridine → GDP + UMP + H+  (cytosol)
   Genes: k141_87_22

29. Uridine kinase (ITP:Uridine) (URIK3_1)
   ITP + Uridine → IDP + UMP + H+  (cytosol)
   Genes: k141_87_22

30. ITP cytidine 5'-phosphotransferase (UUPP)
   Cytidine + ITP → CMP + IDP + H+  (cytosol)
   Genes: k141_127_106

31. Deoxyuridine kinase (ATP:Deoxyuridine) (DURIK1_1)
   ATP + Deoxyuridine → ADP + DUMP + H+  (cytosol)
   Genes: k141_146_18

32. 5'-nucleotidase (dUMP) (NTD1_1)
   DUMP + H2O → Deoxyuridine + Phosphate  (cytosol)
   Genes: k141_146_18